One subsystem of bin12.mdl (vicru93/Community-scale-metabolic-modelling-in-AD), a genome-scale metabolic model of an organism or community that the file does not name: 63 reactions and 76 genes.
The model file names no subsystems; reactions are grouped by the subsystem or pathway that their identifiers have in BiGG, VMH, KEGG or MetaCyc, so a group may be only a fragment of its pathway.

1. XTP pyrophosphohydrolase, EC 3.6.1.-, 3.6.1.66, 3.6.1.19
   H2O + XTP -> PPi + 2 H+ + XMP  (cytosol)
   Genes: bin12.fa_assembly.RAST.CDS.1491

2. Xanthosine-5'-phosphate:L-glutamine amido-ligase (AMP-forming), EC 6.3.5.2
   H2O + ATP + L-Glutamine + XMP -> PPi + AMP + L-Glutamate + 3 H+ + GMP  (cytosol)
   Genes: bin12.fa_assembly.RAST.CDS.2165 or bin12.fa_assembly.RAST.CDS.2165

3. inosine-5'-phosphate:NADP+ oxidoreductase (aminating), EC 1.7.1.7, 1.6.6.8
   NADPH + 2 H+ + GMP -> NADP + NH3 + IMP  (cytosol)
   Genes: bin12.fa_assembly.RAST.CDS.2661_mRNA and bin12.fa_assembly.RAST.CDS.2661

4. IMP:L-aspartate ligase (GDP-forming), EC 6.3.4.4
   GTP + L-Aspartate + IMP -> Phosphate + GDP + 2 H+ + Adenylosuccinate  (cytosol)
   Genes: bin12.fa_assembly.RAST.CDS.49_mRNA and bin12.fa_assembly.RAST.CDS.49

5. N6-(1,2-dicarboxyethyl)AMP AMP-lyase (fumarate-forming), EC 4.3.2.2
   Adenylosuccinate <-> AMP + Fumarate  (cytosol)
   Genes: bin12.fa_assembly.RAST.CDS.1451 or bin12.fa_assembly.RAST.CDS.1451

6. 1-(5'-Phosphoribosyl)-5-amino-4-(N-succinocarboxamide)-imidazole AMP-lyase, EC 4.3.2.2
   SAICAR <-> H+ + Fumarate + AICAR  (cytosol)
   Genes: bin12.fa_assembly.RAST.CDS.1451

7. 10-Formyltetrahydrofolate:5'-phosphoribosyl-5-amino-4-imidazolecarboxamide formyltransferase, EC 2.1.2.3
   10-Formyltetrahydrofolate + AICAR <-> Tetrahydrofolate + FAICAR  (cytosol)
   Genes: bin12.fa_assembly.RAST.CDS.2698

8. IMP 1,2-hydrolase (decyclizing), EC 3.5.4.10, 2.1.2.3
   H2O + IMP <-> FAICAR  (cytosol)
   Genes: bin12.fa_assembly.RAST.CDS.2698

9. Inosine 5'-monophosphate phosphohydrolase, EC 3.1.3.5, 3.1.3.99
   H2O + IMP -> Phosphate + Inosine  (cytosol)
   Genes: (bin12.fa_assembly.RAST.CDS.170 and bin12.fa_assembly.RAST.CDS.170_mRNA) or (bin12.fa_assembly.RAST.CDS.1686 and bin12.fa_assembly.RAST.CDS.1686_mRNA) or (bin12.fa_assembly.RAST.CDS.193_mRNA and bin12.fa_assembly.RAST.CDS.193)

10. inosine:phosphate alpha-D-ribosyltransferase, EC 2.4.2.1, 2.4.2.15
   Phosphate + Inosine <-> HYXN + Ribose 1-phosphate  (cytosol)
   Genes: bin12.fa_assembly.RAST.CDS.2155 and bin12.fa_assembly.RAST.CDS.1735_mRNA and bin12.fa_assembly.RAST.CDS.2155_mRNA and bin12.fa_assembly.RAST.CDS.728_mRNA and bin12.fa_assembly.RAST.CDS.1735 and bin12.fa_assembly.RAST.CDS.728

11. IMP:diphosphate phospho-D-ribosyltransferase, EC 2.4.2.8
   PRPP + HYXN -> PPi + H+ + IMP  (cytosol)
   Genes: bin12.fa_assembly.RAST.CDS.1899_mRNA and bin12.fa_assembly.RAST.CDS.1899

12. hypoxanthine:NAD+ oxidoreductase, EC 1.17.1.4
   H2O + NAD + HYXN <-> NADH + H+ + XAN  (cytosol)
   Genes: bin12.fa_assembly.RAST.CDS.668 and bin12.fa_assembly.RAST.CDS.2460 and bin12.fa_assembly.RAST.CDS.2459 and bin12.fa_assembly.RAST.CDS.668_mRNA and bin12.fa_assembly.RAST.CDS.2460_mRNA and bin12.fa_assembly.RAST.CDS.420 and bin12.fa_assembly.RAST.CDS.420_mRNA

13. xanthine:NAD+ oxidoreductase, EC 1.1.1.204, 1.17.1.4
   H2O + NAD + XAN -> NADH + H+ + Urate  (cytosol)
   Genes: bin12.fa_assembly.RAST.CDS.668 and bin12.fa_assembly.RAST.CDS.2460 and bin12.fa_assembly.RAST.CDS.2459 and bin12.fa_assembly.RAST.CDS.668_mRNA and bin12.fa_assembly.RAST.CDS.2460_mRNA and bin12.fa_assembly.RAST.CDS.420 and bin12.fa_assembly.RAST.CDS.420_mRNA

14. Urate:oxygen oxidoreductase, EC 1.7.3.3
   H2O + O2 + Urate -> H2O2 + 5-Hydroxyisourate  (cytosol)

15. Xanthosine:orthophosphate ribosyltransferase, EC 2.4.2.-, 2.4.2.1
   Phosphate + Xanthosine <-> XAN + Ribose 1-phosphate  (cytosol)
   Genes: bin12.fa_assembly.RAST.CDS.2155 and bin12.fa_assembly.RAST.CDS.1735_mRNA and bin12.fa_assembly.RAST.CDS.2155_mRNA and bin12.fa_assembly.RAST.CDS.728_mRNA and bin12.fa_assembly.RAST.CDS.1735 and bin12.fa_assembly.RAST.CDS.728

16. guanosine:phosphate alpha-D-ribosyltransferase, EC 2.4.2.1, 2.4.2.15
   Phosphate + Guanosine <-> Guanine + Ribose 1-phosphate  (cytosol)
   Genes: bin12.fa_assembly.RAST.CDS.2155 and bin12.fa_assembly.RAST.CDS.1735_mRNA and bin12.fa_assembly.RAST.CDS.2155_mRNA and bin12.fa_assembly.RAST.CDS.728_mRNA and bin12.fa_assembly.RAST.CDS.1735 and bin12.fa_assembly.RAST.CDS.728

17. GMP:diphosphate 5-phospho-alpha-D-ribosyltransferase, EC 2.4.2.22, 2.4.2.7, 2.4.2.8
   PRPP + Guanine -> PPi + H+ + GMP  (cytosol)
   Genes: bin12.fa_assembly.RAST.CDS.1899_mRNA and bin12.fa_assembly.RAST.CDS.1899

18. Guanosine 5'-monophosphate phosphohydrolase, EC 3.1.3.5
   H2O + GMP -> Phosphate + Guanosine  (cytosol)
   Genes: (bin12.fa_assembly.RAST.CDS.170 and bin12.fa_assembly.RAST.CDS.170_mRNA) or (bin12.fa_assembly.RAST.CDS.1686 and bin12.fa_assembly.RAST.CDS.1686_mRNA) or (bin12.fa_assembly.RAST.CDS.193_mRNA and bin12.fa_assembly.RAST.CDS.193)

19. ATP:GMP phosphotransferase, EC 2.7.4.8
   ATP + H+ + GMP <-> ADP + GDP  (cytosol)
   Genes: bin12.fa_assembly.RAST.CDS.1171_mRNA and bin12.fa_assembly.RAST.CDS.1171

20. Deoxyguanosine:orthophosphate ribosyltransferase, EC 2.4.2.1, 2.4.2.4
   Phosphate + Deoxyguanosine <-> Guanine + deoxyribose-1-phosphate  (cytosol)
   Genes: bin12.fa_assembly.RAST.CDS.2155 and bin12.fa_assembly.RAST.CDS.1735_mRNA and bin12.fa_assembly.RAST.CDS.2155_mRNA and bin12.fa_assembly.RAST.CDS.728_mRNA and bin12.fa_assembly.RAST.CDS.1735 and bin12.fa_assembly.RAST.CDS.728

21. Guanine aminohydrolase, EC 3.5.4.3
   H2O + H+ + Guanine -> NH3 + XAN  (cytosol)
   Genes: bin12.fa_assembly.RAST.CDS.2693_mRNA and bin12.fa_assembly.RAST.CDS.2693

22. Deoxyadenosine:orthophosphate ribosyltransferase, EC 2.4.2.1
   Phosphate + Deoxyadenosine <-> Adenine + deoxyribose-1-phosphate  (cytosol)
   Genes: bin12.fa_assembly.RAST.CDS.2155 and bin12.fa_assembly.RAST.CDS.1735_mRNA and bin12.fa_assembly.RAST.CDS.2155_mRNA and bin12.fa_assembly.RAST.CDS.728_mRNA and bin12.fa_assembly.RAST.CDS.1735 and bin12.fa_assembly.RAST.CDS.728

23. Adenine aminohydrolase, EC 3.5.4.2
   H2O + H+ + Adenine -> NH3 + HYXN  (cytosol)
   Genes: bin12.fa_assembly.RAST.CDS.357_mRNA and bin12.fa_assembly.RAST.CDS.357

24. Deoxyinosine:orthophosphate ribosyltransferase, EC 2.4.2.1, 2.4.2.4
   Phosphate + Deoxyinosine <-> HYXN + deoxyribose-1-phosphate  (cytosol)
   Genes: bin12.fa_assembly.RAST.CDS.2155 and bin12.fa_assembly.RAST.CDS.1735_mRNA and bin12.fa_assembly.RAST.CDS.2155_mRNA and bin12.fa_assembly.RAST.CDS.728_mRNA and bin12.fa_assembly.RAST.CDS.1735 and bin12.fa_assembly.RAST.CDS.728

25. AMP phosphoribohydrolase, EC 3.2.2.4
   H2O + AMP <-> ribose-5-phosphate + Adenine  (cytosol)
   Genes: bin12.fa_assembly.RAST.CDS.2111 and bin12.fa_assembly.RAST.CDS.2111_mRNA

26. Adenosine:phosphate alpha-D-ribosyltransferase, EC 2.4.2.1
   Phosphate + Adenosine <-> Adenine + Ribose 1-phosphate  (cytosol)
   Genes: bin12.fa_assembly.RAST.CDS.2155 and bin12.fa_assembly.RAST.CDS.1735_mRNA and bin12.fa_assembly.RAST.CDS.2155_mRNA and bin12.fa_assembly.RAST.CDS.728_mRNA and bin12.fa_assembly.RAST.CDS.1735 and bin12.fa_assembly.RAST.CDS.728

27. Xanthosine 5'-phosphate phosphohydrolase, EC 3.1.3.5
   H2O + XMP -> Phosphate + Xanthosine  (cytosol)
   Genes: (bin12.fa_assembly.RAST.CDS.170 and bin12.fa_assembly.RAST.CDS.170_mRNA) or (bin12.fa_assembly.RAST.CDS.1686 and bin12.fa_assembly.RAST.CDS.1686_mRNA) or (bin12.fa_assembly.RAST.CDS.193_mRNA and bin12.fa_assembly.RAST.CDS.193)

28. IMP:NAD+ oxidoreductase, EC 1.1.1.205
   NADH + H+ + XMP -> H2O + NAD + IMP  (cytosol)
   Genes: bin12.fa_assembly.RAST.CDS.585

29. guanosine-3',5'-bis(diphosphate) 3'-diphosphohydrolase, EC 3.1.7.2
   H2O + Guanosine 3',5'-bis(diphosphate) -> PPi + GDP  (cytosol)
   Genes: bin12.fa_assembly.RAST.CDS.1872 and bin12.fa_assembly.RAST.CDS.46

30. Inosine 5'-triphosphate pyrophosphohydrolase, EC 3.6.1.-, 3.6.1.8, 3.6.1.19
   H2O + ITP -> PPi + 2 H+ + IMP  (cytosol)
   Genes: bin12.fa_assembly.RAST.CDS.1491

31. ATP:AMP phosphotransferase, EC 2.7.4.3
   ATP + AMP + H+ <-> 2 ADP  (cytosol)
   Genes: bin12.fa_assembly.RAST.CDS.1898_mRNA and bin12.fa_assembly.RAST.CDS.1898

32. dGTP:pyruvate 2-O-phosphotransferase, EC 2.7.1.40
   Pyruvate + dGTP <-> Phosphoenolpyruvate + H+ + dGDP  (cytosol)
   Genes: bin12.fa_assembly.RAST.CDS.816 and bin12.fa_assembly.RAST.CDS.816_mRNA

33. dATP:pyruvate 2-O-phosphotransferase, EC 2.7.1.40
   Pyruvate + dATP <-> Phosphoenolpyruvate + H+ + dADP  (cytosol)
   Genes: bin12.fa_assembly.RAST.CDS.816 and bin12.fa_assembly.RAST.CDS.816_mRNA

34. ATP:dAMP phosphotransferase, EC 2.7.4.3, 2.7.4.11
   ATP + H+ + dAMP <-> ADP + dADP  (cytosol)
   Genes: bin12.fa_assembly.RAST.CDS.1898_mRNA and bin12.fa_assembly.RAST.CDS.1898

35. ATP:(d)GMP phosphotransferase, EC 2.7.4.8, 2.7.4.12
   ATP + H+ + dGMP <-> ADP + dGDP  (cytosol)
   Genes: bin12.fa_assembly.RAST.CDS.1171_mRNA and bin12.fa_assembly.RAST.CDS.1171

36. 5-phosphoribosylamine:diphosphate phospho-alpha-D-ribosyltransferase (glutamate-amidating), EC 2.4.2.14
   H2O + L-Glutamine + PRPP -> PPi + L-Glutamate + H+ + 5-Phosphoribosylamine  (cytosol)
   Genes: bin12.fa_assembly.RAST.CDS.500 and bin12.fa_assembly.RAST.CDS.500_mRNA

37. 5-Phospho-D-ribosylamine:glycine ligase (ADP-forming), EC 6.3.4.13
   ATP + Glycine + 5-Phosphoribosylamine -> ADP + Phosphate + H+ + GAR  (cytosol)
   Genes: bin12.fa_assembly.RAST.CDS.715 and bin12.fa_assembly.RAST.CDS.715_mRNA

38. Adenosine 5'-monophosphate phosphohydrolase, EC 3.1.3.5
   H2O + AMP -> Phosphate + Adenosine  (cytosol)
   Genes: (bin12.fa_assembly.RAST.CDS.170 and bin12.fa_assembly.RAST.CDS.170_mRNA) or (bin12.fa_assembly.RAST.CDS.1686 and bin12.fa_assembly.RAST.CDS.1686_mRNA)

39. 5-carboxyamino-1-(5-phospho-D-ribosyl)imidazole carboxymutase, EC 5.4.99.18
   5-phosphoribosyl-5-carboxyaminoimidazole <-> 5'-Phosphoribosyl-4-carboxy-5-aminoimidazole  (cytosol)
   Genes: bin12.fa_assembly.RAST.CDS.1900 and bin12.fa_assembly.RAST.CDS.1900_mRNA

40. 1-(5-Phosphoribosyl)-5-amino-4-carboxyimidazole:L-aspartate ligase (ADP-forming), EC 6.3.2.6
   ATP + L-Aspartate + 5'-Phosphoribosyl-4-carboxy-5-aminoimidazole -> ADP + Phosphate + H+ + SAICAR  (cytosol)
   Genes: bin12.fa_assembly.RAST.CDS.730 and bin12.fa_assembly.RAST.CDS.730_mRNA

41. ATP:sulfate adenylyltransferase, EC 2.7.7.4
   ATP + Sulfate <-> PPi + APS  (cytosol)
   Genes: bin12.fa_assembly.RAST.CDS.611_mRNA and bin12.fa_assembly.RAST.CDS.278 and bin12.fa_assembly.RAST.CDS.278_mRNA and bin12.fa_assembly.RAST.CDS.610 and bin12.fa_assembly.RAST.CDS.610_mRNA and bin12.fa_assembly.RAST.CDS.611

42. ATP:adenylylsulfate 3'-phosphotransferase, EC 2.7.1.25
   ATP + APS -> ADP + 3-phosphoadenylylsulfate + H+  (cytosol)
   Genes: (bin12.fa_assembly.RAST.CDS.611_mRNA and bin12.fa_assembly.RAST.CDS.278_mRNA and bin12.fa_assembly.RAST.CDS.611 and bin12.fa_assembly.RAST.CDS.278) or (bin12.fa_assembly.RAST.CDS.609_mRNA and bin12.fa_assembly.RAST.CDS.609)

43. GTP:pyruvate 2-O-phosphotransferase, EC 2.7.1.40
   Pyruvate + GTP -> GDP + Phosphoenolpyruvate + H+  (cytosol)
   Genes: bin12.fa_assembly.RAST.CDS.816 and bin12.fa_assembly.RAST.CDS.816_mRNA

44. ATP:GTP 3'-diphosphotransferase, EC 2.7.6.5
   ATP + GTP -> AMP + 2 H+ + Guanosine 5'-triphosphate,3'-diphosphate  (cytosol)
   Genes: bin12.fa_assembly.RAST.CDS.1872 and bin12.fa_assembly.RAST.CDS.46

45. ATP diphosphate-lyase (cyclizing; 3',5'-cyclic-AMP-forming), EC 4.6.1.1
   ATP -> PPi + H+ + cAMP  (cytosol)
   Genes: bin12.fa_assembly.RAST.CDS.713_mRNA and bin12.fa_assembly.RAST.CDS.713

46. GTP phosphohydrolase (vesicle-releasing), EC 3.6.5.4, 3.6.5.3, 3.6.1.15, 3.6.1.5, 3.6.5.5, 3.6.5.6, 3.6.5.1, 3.6.5.2
   H2O + GTP -> Phosphate + GDP + H+  (cytosol)
   Genes: bin12.fa_assembly.RAST.CDS.378_mRNA and bin12.fa_assembly.RAST.CDS.378

47. 2'-Deoxyguanosine 5'-triphosphate diphosphohydrolase, EC 3.6.1.-, 3.6.1.19
   H2O + dGTP -> PPi + 2 H+ + dGMP  (cytosol)
   Genes: bin12.fa_assembly.RAST.CDS.2082 and bin12.fa_assembly.RAST.CDS.2082_mRNA

48. 2'-Deoxyguanosine 5'-monophosphate phosphohydrolase, EC 3.1.3.5
   H2O + dGMP -> Phosphate + Deoxyguanosine  (cytosol)
   Genes: (bin12.fa_assembly.RAST.CDS.170 and bin12.fa_assembly.RAST.CDS.170_mRNA) or (bin12.fa_assembly.RAST.CDS.1686 and bin12.fa_assembly.RAST.CDS.1686_mRNA) or (bin12.fa_assembly.RAST.CDS.193_mRNA and bin12.fa_assembly.RAST.CDS.193)

49. ATP:deoxyguanosine 5'-phosphotransferase, EC 2.7.1.113
   ATP + Deoxyguanosine -> ADP + H+ + dGMP  (cytosol)

50. 5'-Phosphoribosylformylglycinamide:L-glutamine amido-ligase (ADP-forming), EC 6.3.5.3
   H2O + ATP + L-Glutamine + N-Formyl-GAR -> ADP + Phosphate + L-Glutamate + H+ + 5'-Phosphoribosylformylglycinamidine  (cytosol)
   Genes: bin12.fa_assembly.RAST.CDS.840

51. 2-(Formamido)-N1-(5-phosphoribosyl)acetamidine cyclo-ligase (ADP-forming), EC 6.3.3.1
   ATP + 5'-Phosphoribosylformylglycinamidine -> ADP + Phosphate + H+ + AIR  (cytosol)
   Genes: bin12.fa_assembly.RAST.CDS.2097_mRNA and bin12.fa_assembly.RAST.CDS.2097

52. GTP diphosphohydrolase (diphosphate-forming), EC 3.6.1.8, 3.6.1.19
   H2O + GTP -> PPi + 2 H+ + GMP  (cytosol)
   Genes: bin12.fa_assembly.RAST.CDS.2082 and bin12.fa_assembly.RAST.CDS.2082_mRNA

53. 2'-Deoxyguanosine 5'-diphosphate:oxidized-thioredoxin 2'-oxidoreductase, EC 1.17.4.1
   GDP + trdrd -> H2O + dGDP + trdox  (cytosol)
   Genes: bin12.fa_assembly.RAST.CDS.2302 and bin12.fa_assembly.RAST.CDS.1752 and bin12.fa_assembly.RAST.CDS.1733 and bin12.fa_assembly.RAST.CDS.1326 and bin12.fa_assembly.RAST.CDS.1327

54. ATP:carbamate phosphotransferase, EC 2.7.2.2
   ATP + CO2 + NH3 <-> ADP + 2 H+ + Carbamoylphosphate  (cytosol)
   Genes: bin12.fa_assembly.RAST.CDS.1906_mRNA and bin12.fa_assembly.RAST.CDS.1906

55. ATP diphosphohydrolase (diphosphate-forming), EC 3.6.1.8
   H2O + ATP -> PPi + AMP + 2 H+  (cytosol)
   Genes: bin12.fa_assembly.RAST.CDS.2082 and bin12.fa_assembly.RAST.CDS.2082_mRNA

56. 2'-Deoxyinosine-5'-triphosphate pyrophosphohydrolase, EC 3.6.1.-, 3.6.1.19
   H2O + dITP -> PPi + 2 H+ + dIMP  (cytosol)
   Genes: bin12.fa_assembly.RAST.CDS.1491

57. rxn04457
   5-Hydroxy-2-oxo-4-ureido-2,5-dihydro-1H-imidazole-5-carboxylate -> CO2 + (R)-Allantoin  (cytosol)

58. ATP hydrolysis, EC 3.6.3.1, 3.6.3.40, 3.6.3.32, 3.6.3.46, 3.6.4.9, 3.6.1.3, 3.6.4.10, 3.6.3.33, 3.6.3.43, 3.6.3.12, 3.6.3.34, 3.6.3.36, 3.6.3.30, 3.6.3.37, 3.6.3.25, 3.6.3.29, 3.6.3.48, 3.6.3.5, 3.6.4.8, 3.6.4.4, 3.6.3.28, 3.6.3.4, 3.6.3.20, 3.6.4.6, 3.6.3.18, 3.6.3.21, 3.6.4.12, 3.6.3.41, 3.6.1.8, 3.6.4.1, 3.6.3.10, 3.6.3.54, 3.6.3.17, 3.6.3.7, 3.6.3.50, 3.6.3.15, 3.6.3.31, 3.6.3.51, 3.6.4.13, 3.6.3.23, 3.6.3.3, 3.6.3.38, 3.6.3.55, 3.6.3.6, 3.6.4.7, 3.6.4.2, 3.6.3.11, 3.6.3.52, 3.6.3.22, 3.6.3.49, 3.6.3.24, 3.6.3.16, 3.6.3.35, 3.6.3.19, 3.6.4.11, 3.6.3.44, 3.6.4.3, 3.6.3.53, 3.6.3.26, 3.6.3.42, 3.6.1.15, 3.6.3.39, 3.6.3.2, 3.6.3.27, 3.6.3.9, 3.6.1.5, 3.6.3.8, 3.6.4.5, 3.6.3.47, 3.6.3.14
   ATP + H2O -> ADP + Phosphate + H+  (cytosol)

59. Allantoate amidinohydrolase, EC 3.5.3.4
   Allantoate + H2O -> Ureidoglycolate + Urea  (cytosol)

60. (S)-ureidoglycolate urea-lyase (glyoxylate-forming), EC 4.3.2.3
   Ureidoglycolate -> Glyoxalate + Urea  (cytosol)

61. ATP:GDP phosphotransferase, EC 2.7.4.6
   ATP + GDP -> ADP + GTP  (cytosol)

62. 2'-Deoxyadenosine 5'-monophosphate phosphohydrolase, EC 3.1.3.5
   H2O + dAMP -> Phosphate + Deoxyadenosine  (cytosol)
   Genes: (bin12.fa_assembly.RAST.CDS.170 and bin12.fa_assembly.RAST.CDS.170_mRNA) or (bin12.fa_assembly.RAST.CDS.1686 and bin12.fa_assembly.RAST.CDS.1686_mRNA) or (bin12.fa_assembly.RAST.CDS.193_mRNA and bin12.fa_assembly.RAST.CDS.193)

63. ATP:deoxyadenosine 5'-phosphotransferase, EC 2.7.1.76
   ATP + Deoxyadenosine -> ADP + H+ + dAMP  (cytosol)

Genes: bin12.fa_assembly.RAST.CDS.1899_mRNA, bin12.fa_assembly.RAST.CDS.1899, bin12.fa_assembly.RAST.CDS.2155, bin12.fa_assembly.RAST.CDS.1735_mRNA, bin12.fa_assembly.RAST.CDS.2155_mRNA, bin12.fa_assembly.RAST.CDS.728_mRNA, bin12.fa_assembly.RAST.CDS.1735, bin12.fa_assembly.RAST.CDS.728, bin12.fa_assembly.RAST.CDS.1451, bin12.fa_assembly.RAST.CDS.668, bin12.fa_assembly.RAST.CDS.2460, bin12.fa_assembly.RAST.CDS.2459, bin12.fa_assembly.RAST.CDS.668_mRNA, bin12.fa_assembly.RAST.CDS.2460_mRNA, bin12.fa_assembly.RAST.CDS.420, bin12.fa_assembly.RAST.CDS.420_mRNA, bin12.fa_assembly.RAST.CDS.1491, bin12.fa_assembly.RAST.CDS.611_mRNA, bin12.fa_assembly.RAST.CDS.278_mRNA, bin12.fa_assembly.RAST.CDS.611, bin12.fa_assembly.RAST.CDS.278, bin12.fa_assembly.RAST.CDS.609_mRNA, bin12.fa_assembly.RAST.CDS.609, bin12.fa_assembly.RAST.CDS.1872, bin12.fa_assembly.RAST.CDS.46, bin12.fa_assembly.RAST.CDS.2661_mRNA, bin12.fa_assembly.RAST.CDS.2661, bin12.fa_assembly.RAST.CDS.1898_mRNA, bin12.fa_assembly.RAST.CDS.1898, bin12.fa_assembly.RAST.CDS.357_mRNA, bin12.fa_assembly.RAST.CDS.357, bin12.fa_assembly.RAST.CDS.170, bin12.fa_assembly.RAST.CDS.170_mRNA, bin12.fa_assembly.RAST.CDS.1686, bin12.fa_assembly.RAST.CDS.1686_mRNA, bin12.fa_assembly.RAST.CDS.193_mRNA, bin12.fa_assembly.RAST.CDS.193, bin12.fa_assembly.RAST.CDS.2111, bin12.fa_assembly.RAST.CDS.2111_mRNA, bin12.fa_assembly.RAST.CDS.816, bin12.fa_assembly.RAST.CDS.816_mRNA, bin12.fa_assembly.RAST.CDS.2165, bin12.fa_assembly.RAST.CDS.500, bin12.fa_assembly.RAST.CDS.500_mRNA, bin12.fa_assembly.RAST.CDS.49_mRNA, bin12.fa_assembly.RAST.CDS.49, bin12.fa_assembly.RAST.CDS.1171_mRNA, bin12.fa_assembly.RAST.CDS.1171, bin12.fa_assembly.RAST.CDS.730, bin12.fa_assembly.RAST.CDS.730_mRNA, bin12.fa_assembly.RAST.CDS.2698, bin12.fa_assembly.RAST.CDS.1900, bin12.fa_assembly.RAST.CDS.1900_mRNA, bin12.fa_assembly.RAST.CDS.715, bin12.fa_assembly.RAST.CDS.715_mRNA, bin12.fa_assembly.RAST.CDS.610, bin12.fa_assembly.RAST.CDS.610_mRNA, bin12.fa_assembly.RAST.CDS.713_mRNA, bin12.fa_assembly.RAST.CDS.713, bin12.fa_assembly.RAST.CDS.2097_mRNA, bin12.fa_assembly.RAST.CDS.2097, bin12.fa_assembly.RAST.CDS.585, bin12.fa_assembly.RAST.CDS.378_mRNA, bin12.fa_assembly.RAST.CDS.378, bin12.fa_assembly.RAST.CDS.2082, bin12.fa_assembly.RAST.CDS.2082_mRNA, bin12.fa_assembly.RAST.CDS.840, bin12.fa_assembly.RAST.CDS.2302, bin12.fa_assembly.RAST.CDS.1752, bin12.fa_assembly.RAST.CDS.1733, bin12.fa_assembly.RAST.CDS.1326, bin12.fa_assembly.RAST.CDS.1327, bin12.fa_assembly.RAST.CDS.1906_mRNA, bin12.fa_assembly.RAST.CDS.1906, bin12.fa_assembly.RAST.CDS.2693_mRNA, bin12.fa_assembly.RAST.CDS.2693

Subsystem: Purine metabolism